# Cardiolipin Biosynthesis CL(a-13:0/14:0/16:0/a-17:0) (SMP0230573)

Organism: Homo sapiens
Category: Metabolite Pathway / Metabolic

## Description
Cardiolipin (CL) is an important component of the inner mitochondrial membrane where it constitutes about 20% of the total lipid composition. It is essential for the optimal function of numerous enzymes that are involved in mitochondrial energy metabolism (Wikipedia). Cardiolipin biosynthesis occurs mainly in the mitochondria, but there also exists an alternative synthesis route for CDP-diacylglycerol that takes place in the endoplasmic reticulum. This second route may supplement this pathway. All membrane-localized enzymes are coloured dark green in the image. First, dihydroxyacetone phosphate (or glycerone phosphate) from glycolysis is used by the cytosolic enzyme glycerol-3-phosphate dehydrogenase [NAD(+)] to synthesize sn-glycerol 3-phosphate. Second, the mitochondrial outer membrane enzyme glycerol-3-phosphate acyltransferase esterifies an acyl-group to the sn-1 position of sn-glycerol 3-phosphate to form 1-acyl-sn-glycerol 3-phosphate (lysophosphatidic acid or LPA). Third, the enzyme 1-acyl-sn-glycerol-3-phosphate acyltransferase converts LPA into phosphatidic acid (PA or 1,2-diacyl-sn-glycerol 3-phosphate) by esterifying an acyl-group to the sn-2 position of the glycerol backbone. PA is then transferred to the inner mitochondrial membrane to continue cardiolipin synthesis. Fourth, magnesium-dependent phosphatidate cytidylyltransferase catalyzes the conversion of PA into CDP-diacylglycerol. Fifth, CDP-diacylglycerol--glycerol-3-phosphate 3-phosphatidyltransferase synthesizes phosphatidylglycerophosphate (PGP). Sixth, phosphatidylglycerophosphatase and protein-tyrosine phosphatase dephosphorylates PGP to form phosphatidylglycerol (PG). Last, cardiolipin synthase catalyzes the synthesis of cardiolipin by transferring a phosphatidyl group from a second CDP-diacylglycerol to PG. It requires a divalent metal cation cofactor.

## Proteins
Glycerol-3-phosphate dehydrogenase [NAD(+)], cytoplasmic (GPD1, P21695); 1-Acyl-sn-glycerol-3-phosphate acyltransferase epsilon (AGPAT5, Q9NUQ2); Phosphatidate cytidylyltransferase 2 (CDS2, O95674); CDP-diacylglycerol--glycerol-3-phosphate 3-phosphatidyltransferase, mitochondrial (PGS1, Q32NB8); Phosphatidylglycerophosphatase and protein-tyrosine phosphatase 1 (PTPMT1, Q8WUK0); Cardiolipin synthase (CRLS1, Q9UJA2); Glycerol-3-phosphate acyltransferase

## Genes in the diagram
GPAM

## Metabolites
Anteisotridecanoyl-CoA; Coenzyme A; Cytidine monophosphate; Cytidine triphosphate; Dihydroxyacetone phosphate; Glycerol 3-phosphate; Hydrogen Ion; LysoPA(a-13:0/0:0); NAD; NADH; PG(16:0/16:0); Phosphate; Pyrophosphate; Tetradecanoyl-CoA ; Water

## Reactions among these elements
1. Dihydroxyacetone phosphate + NADH => Glycerol 3-phosphate + NAD; catalyst: Glycerol-3-phosphate dehydrogenase [NAD(+)], cytoplasmic (GPD1)
2. Anteisotridecanoyl-CoA + Glycerol 3-phosphate => Coenzyme A + LysoPA(a-13:0/0:0); catalyst: Glycerol-3-phosphate acyltransferase (GPAM)

## References
PMID 16678169, PMID 21173190, PMID 22409430, PMID 16460752, PMID 24549054, PMID 7772607, PMID 14702039, PMID 17974005